Fatty acid metabolism - Fluviibacter phosphoraccumulans
KEGG pathway fpho01212
Organism: Fluviibacter phosphoraccumulans (Prokaryotes > Bacteria > Betaproteobacteria > Fluviibacter)
The steps and any description are KEGG's general ones. This genome's genes are matched to them by orthology.
Only part of this genome's gene assignments is listed here.
Class: Pathway map

Fatty acid biosynthesis, elongation (module M00083, complete in this genome)
1) Acetyl-[acyl-carrier protein] + Malonyl-[acyl-carrier protein] => Acetoacetyl-[acp]. Acetyl-[acyl-carrier protein] + Malonyl-[acyl-carrier protein] <=> Acetoacetyl-[acp] + CO2 + Acyl-carrier protein (R04355, EC 2.3.1.179). Catalysed by 3-oxoacyl-[acyl-carrier-protein] synthase II: fabF (SHINM1_009740).
2) Acetoacetyl-[acp] => (3R)-3-Hydroxybutanoyl-[acyl-carrier protein]. (3R)-3-Hydroxybutanoyl-[acyl-carrier protein] + NADP+ <=> Acetoacetyl-[acp] + NADPH + H+ (R04533, EC 1.1.1.100). Catalysed by 3-oxoacyl-[acyl-carrier protein] reductase: fabG (SHINM1_009720).
3) (3R)-3-Hydroxybutanoyl-[acyl-carrier protein] => But-2-enoyl-[acyl-carrier protein]. (3R)-3-Hydroxybutanoyl-[acyl-carrier protein] <=> But-2-enoyl-[acyl-carrier protein] + H2O (R04428, EC 4.2.1.59). Catalysed by 3-hydroxyacyl-[acyl-carrier-protein] dehydratase: fabZ (SHINM1_011220).
4) But-2-enoyl-[acyl-carrier protein] => Butyryl-[acp]. Butyryl-[acp] + NAD+ <=> But-2-enoyl-[acyl-carrier protein] + NADH + H+ (R04429, EC 1.3.1.9). Catalysed by enoyl-[acyl-carrier protein] reductase I: fabI (SHINM1_009350), SHINM1_011610. Alternatively: Butyryl-[acp] + NADP+ <=> But-2-enoyl-[acyl-carrier protein] + NADPH + H+ (R04430, EC 1.3.1.10). Catalysed by enoyl-[acyl-carrier protein] reductase I: fabI, SHINM1_011610.
5) Butyryl-[acp] + Malonyl-[acyl-carrier protein] => 3-Oxohexanoyl-[acp]. Butyryl-[acp] + Malonyl-[acyl-carrier protein] <=> 3-Oxohexanoyl-[acp] + CO2 + Acyl-carrier protein (R04952, EC 2.3.1.179). Catalysed by 3-oxoacyl-[acyl-carrier-protein] synthase II: fabF.
6) 3-Oxohexanoyl-[acp] => (3R)-3-Hydroxyhexanoyl-[acyl-carrier protein]. (3R)-3-Hydroxyhexanoyl-[acyl-carrier protein] + NADP+ <=> 3-Oxohexanoyl-[acp] + NADPH + H+ (R04953, EC 1.1.1.100). Catalysed by 3-oxoacyl-[acyl-carrier protein] reductase: fabG.
7) (3R)-3-Hydroxyhexanoyl-[acyl-carrier protein] => trans-Hex-2-enoyl-[acp]. (3R)-3-Hydroxyhexanoyl-[acyl-carrier protein] <=> trans-Hex-2-enoyl-[acp] + H2O (R04954, EC 4.2.1.59). Catalysed by 3-hydroxyacyl-[acyl-carrier-protein] dehydratase: fabZ.
8) trans-Hex-2-enoyl-[acp] => Hexanoyl-[acp]. Hexanoyl-[acp] + NAD+ <=> trans-Hex-2-enoyl-[acp] + NADH + H+ (R04955, EC 1.3.1.9). Catalysed by enoyl-[acyl-carrier protein] reductase I: fabI, SHINM1_011610. Alternatively: Hexanoyl-[acp] + NADP+ <=> trans-Hex-2-enoyl-[acp] + NADPH + H+ (R04956, EC 1.3.1.10). Catalysed by enoyl-[acyl-carrier protein] reductase I: fabI, SHINM1_011610.
9) Hexanoyl-[acp] + Malonyl-[acyl-carrier protein] => 3-Oxooctanoyl-[acp]. Hexanoyl-[acp] + Malonyl-[acyl-carrier protein] <=> 3-Oxooctanoyl-[acp] + CO2 + Acyl-carrier protein (R04957, EC 2.3.1.179). Catalysed by 3-oxoacyl-[acyl-carrier-protein] synthase II: fabF.
10) 3-Oxooctanoyl-[acp] => (3R)-3-Hydroxyoctanoyl-[acyl-carrier protein]. (3R)-3-Hydroxyoctanoyl-[acyl-carrier protein] + NADP+ <=> 3-Oxooctanoyl-[acp] + NADPH + H+ (R04536, EC 1.1.1.100). Catalysed by 3-oxoacyl-[acyl-carrier protein] reductase: fabG.
11) (3R)-3-Hydroxyoctanoyl-[acyl-carrier protein] => trans-Oct-2-enoyl-[acp]. (3R)-3-Hydroxyoctanoyl-[acyl-carrier protein] <=> trans-Oct-2-enoyl-[acp] + H2O (R04537, EC 4.2.1.59). Catalysed by 3-hydroxyacyl-[acyl-carrier-protein] dehydratase: fabZ.
12) trans-Oct-2-enoyl-[acp] => Octanoyl-[acp]. Octanoyl-[acp] + NAD+ <=> trans-Oct-2-enoyl-[acp] + NADH + H+ (R04958, EC 1.3.1.9). Catalysed by enoyl-[acyl-carrier protein] reductase I: fabI, SHINM1_011610. Alternatively: Octanoyl-[acp] + NADP+ <=> trans-Oct-2-enoyl-[acp] + NADPH + H+ (R04959, EC 1.3.1.10). Catalysed by enoyl-[acyl-carrier protein] reductase I: fabI, SHINM1_011610.
13) Octanoyl-[acp] + Malonyl-[acyl-carrier protein] => 3-Oxodecanoyl-[acp]. Octanoyl-[acp] + Malonyl-[acyl-carrier protein] <=> 3-Oxodecanoyl-[acp] + CO2 + Acyl-carrier protein (R04960, EC 2.3.1.179). Catalysed by 3-oxoacyl-[acyl-carrier-protein] synthase II: fabF.
14) 3-Oxodecanoyl-[acp] => (3R)-3-Hydroxydecanoyl-[acyl-carrier protein]. (3R)-3-Hydroxydecanoyl-[acyl-carrier protein] + NADP+ <=> 3-Oxodecanoyl-[acp] + NADPH (R04534, EC 1.1.1.100). Catalysed by 3-oxoacyl-[acyl-carrier protein] reductase: fabG.
15) (3R)-3-Hydroxydecanoyl-[acyl-carrier protein] => trans-Dec-2-enoyl-[acp]. (3R)-3-Hydroxydecanoyl-[acyl-carrier protein] <=> trans-Dec-2-enoyl-[acp] + H2O (R04535, EC 4.2.1.59). Catalysed by 3-hydroxyacyl-[acyl-carrier-protein] dehydratase: fabZ.
16) trans-Dec-2-enoyl-[acp] => Decanoyl-[acp]. Decanoyl-[acp] + NAD+ <=> trans-Dec-2-enoyl-[acp] + NADH + H+ (R04961, EC 1.3.1.9). Catalysed by enoyl-[acyl-carrier protein] reductase I: fabI, SHINM1_011610. Alternatively: Decanoyl-[acp] + NADP+ <=> trans-Dec-2-enoyl-[acp] + NADPH + H+ (R04962, EC 1.3.1.10). Catalysed by enoyl-[acyl-carrier protein] reductase I: fabI, SHINM1_011610.
17) Decanoyl-[acp] + Malonyl-[acyl-carrier protein] => 3-Oxododecanoyl-[acp]. Decanoyl-[acp] + Malonyl-[acyl-carrier protein] <=> 3-Oxododecanoyl-[acp] + CO2 + Acyl-carrier protein (R04963, EC 2.3.1.179). Catalysed by 3-oxoacyl-[acyl-carrier-protein] synthase II: fabF.
18) 3-Oxododecanoyl-[acp] => (3R)-3-Hydroxydodecanoyl-[acyl-carrier protein]. (3R)-3-Hydroxydodecanoyl-[acyl-carrier protein] + NADP+ <=> 3-Oxododecanoyl-[acp] + NADPH + H+ (R04964, EC 1.1.1.100). Catalysed by 3-oxoacyl-[acyl-carrier protein] reductase: fabG.
19) (3R)-3-Hydroxydodecanoyl-[acyl-carrier protein] => trans-Dodec-2-enoyl-[acp]. (3R)-3-Hydroxydodecanoyl-[acyl-carrier protein] <=> trans-Dodec-2-enoyl-[acp] + H2O (R04965, EC 4.2.1.59). Catalysed by 3-hydroxyacyl-[acyl-carrier-protein] dehydratase: fabZ.
20) trans-Dodec-2-enoyl-[acp] => Dodecanoyl-[acyl-carrier protein]. Dodecanoyl-[acyl-carrier protein] + NAD+ <=> trans-Dodec-2-enoyl-[acp] + NADH + H+ (R04724, EC 1.3.1.9). Catalysed by enoyl-[acyl-carrier protein] reductase I: fabI, SHINM1_011610. Alternatively: Dodecanoyl-[acyl-carrier protein] + NADP+ <=> trans-Dodec-2-enoyl-[acp] + NADPH + H+ (R04725, EC 1.3.1.10). Catalysed by enoyl-[acyl-carrier protein] reductase I: fabI, SHINM1_011610.
21) Dodecanoyl-[acyl-carrier protein] + Malonyl-[acyl-carrier protein] => 3-Oxotetradecanoyl-[acp]. Dodecanoyl-[acyl-carrier protein] + Malonyl-[acyl-carrier protein] <=> 3-Oxotetradecanoyl-[acp] + CO2 + Acyl-carrier protein (R04726, EC 2.3.1.179). Catalysed by 3-oxoacyl-[acyl-carrier-protein] synthase II: fabF.
22) 3-Oxotetradecanoyl-[acp] => (3R)-3-Hydroxytetradecanoyl-[acyl-carrier protein]. (3R)-3-Hydroxytetradecanoyl-[acyl-carrier protein] + NADP+ <=> 3-Oxotetradecanoyl-[acp] + NADPH + H+ (R04566, EC 1.1.1.100). Catalysed by 3-oxoacyl-[acyl-carrier protein] reductase: fabG.
23) (3R)-3-Hydroxytetradecanoyl-[acyl-carrier protein] => trans-Tetradec-2-enoyl-[acp]. (3R)-3-Hydroxytetradecanoyl-[acyl-carrier protein] <=> trans-Tetradec-2-enoyl-[acp] + H2O (R04568, EC 4.2.1.59). Catalysed by 3-hydroxyacyl-[acyl-carrier-protein] dehydratase: fabZ.
24) trans-Tetradec-2-enoyl-[acp] => Tetradecanoyl-[acp]. Tetradecanoyl-[acp] + NAD+ <=> trans-Tetradec-2-enoyl-[acp] + NADH + H+ (R04966, EC 1.3.1.9). Catalysed by enoyl-[acyl-carrier protein] reductase I: fabI, SHINM1_011610. Alternatively: Tetradecanoyl-[acp] + NADP+ <=> trans-Tetradec-2-enoyl-[acp] + NADPH + H+ (R04967, EC 1.3.1.10). Catalysed by enoyl-[acyl-carrier protein] reductase I: fabI, SHINM1_011610.
25) Tetradecanoyl-[acp] + Malonyl-[acyl-carrier protein] => 3-Oxohexadecanoyl-[acp]. Tetradecanoyl-[acp] + Malonyl-[acyl-carrier protein] <=> 3-Oxohexadecanoyl-[acp] + CO2 + Acyl-carrier protein (R04968, EC 2.3.1.179). Catalysed by 3-oxoacyl-[acyl-carrier-protein] synthase II: fabF.
26) 3-Oxohexadecanoyl-[acp] => (3R)-3-Hydroxypalmitoyl-[acyl-carrier protein]. (3R)-3-Hydroxypalmitoyl-[acyl-carrier protein] + NADP+ <=> 3-Oxohexadecanoyl-[acp] + NADPH + H+ (R04543, EC 1.1.1.100). Catalysed by 3-oxoacyl-[acyl-carrier protein] reductase: fabG.
27) (3R)-3-Hydroxypalmitoyl-[acyl-carrier protein] => trans-Hexadec-2-enoyl-[acp]. (3R)-3-Hydroxypalmitoyl-[acyl-carrier protein] <=> trans-Hexadec-2-enoyl-[acp] + H2O (R04544, EC 4.2.1.59). Catalysed by 3-hydroxyacyl-[acyl-carrier-protein] dehydratase: fabZ.
28) trans-Hexadec-2-enoyl-[acp] => Hexadecanoyl-[acp]. Hexadecanoyl-[acp] + NAD+ <=> trans-Hexadec-2-enoyl-[acp] + NADH + H+ (R04969, EC 1.3.1.9). Catalysed by enoyl-[acyl-carrier protein] reductase I: fabI, SHINM1_011610. Alternatively: Hexadecanoyl-[acp] + NADP+ <=> trans-Hexadec-2-enoyl-[acp] + NADPH + H+ (R04970, EC 1.3.1.10). Catalysed by enoyl-[acyl-carrier protein] reductase I: fabI, SHINM1_011610.

Fatty acid biosynthesis, initiation (module M00082, complete in this genome)
1) Acetyl-CoA => Malonyl-CoA. ATP + Acetyl-CoA + HCO3- <=> ADP + Orthophosphate + Malonyl-CoA (R00742, EC 6.4.1.2). Catalysed by acetyl-CoA carboxylase, biotin carboxylase subunit: accC (SHINM1_021480); acetyl-CoA carboxylase carboxyl transferase subunit alpha: accA (SHINM1_003110); acetyl-CoA carboxylase carboxyl transferase subunit beta: accD (SHINM1_008490); acetyl-CoA carboxylase biotin carboxyl carrier protein: SHINM1_021490.
2) Malonyl-CoA => Malonyl-[acyl-carrier protein]. Malonyl-CoA + Acyl-carrier protein <=> CoA + Malonyl-[acyl-carrier protein] (R01626, EC 2.3.1.39). Catalysed by [acyl-carrier-protein] S-malonyltransferase: fabD (SHINM1_009710).
3) From the substrate of step 1: Acetyl-CoA => Acetyl-[acyl-carrier protein]. Reaction R01624.
4) Acetyl-[acyl-carrier protein] + Malonyl-[acyl-carrier protein] => Acetoacetyl-[acp]. Reaction R04355 (fabF), as in step 1 of module M00083.
* Alternative to steps 3-4: Acetyl-CoA + Malonyl-[acyl-carrier protein] => Acetoacetyl-[acp]. Acetyl-CoA + Malonyl-[acyl-carrier protein] <=> Acetoacetyl-[acp] + CoA + CO2 (R10707, EC 2.3.1.180). Catalysed by 3-oxoacyl-[acyl-carrier-protein] synthase III: SHINM1_002740, fabH (SHINM1_009700).

Further reactions
* 3-Oxohexanoyl-CoA <=> Butanoyl-CoA + Acetyl-CoA. Acetyl-CoA + Butanoyl-CoA <=> CoA + 3-Oxohexanoyl-CoA (R01177, EC 2.3.1.9). Catalysed by acetyl-CoA C-acetyltransferase: SHINM1_011740.
* Acetoacetyl-CoA <=> Acetyl-CoA. 2 Acetyl-CoA <=> CoA + Acetoacetyl-CoA (R00238, EC 2.3.1.9). Catalysed by acetyl-CoA C-acetyltransferase: SHINM1_011740.
* Hexadecanoic acid => Palmitoyl-CoA. ATP + Hexadecanoic acid + CoA <=> AMP + Palmitoyl-CoA + Diphosphate (R01280, EC 6.2.1.3). Catalysed by long-chain-fatty-acid---CoA ligase: SHINM1_002720.
* Hexadecanoyl-[acp] => 3-Oxostearoyl-[acp]. Hexadecanoyl-[acp] + Malonyl-[acyl-carrier protein] <=> 3-Oxostearoyl-[acp] + Acyl-carrier protein + CO2 (R07762, EC 2.3.1.179). Catalysed by 3-oxoacyl-[acyl-carrier-protein] synthase II: fabF.
* 3-Oxostearoyl-[acp] => (3R)-3-Hydroxyoctadecanoyl-[acyl-carrier protein]. 3-Oxostearoyl-[acp] + NADPH + H+ <=> (3R)-3-Hydroxyoctadecanoyl-[acyl-carrier protein] + NADP+ (R07763, EC 1.1.1.100). Catalysed by 3-oxoacyl-[acyl-carrier protein] reductase: fabG.
* (3R)-3-Hydroxyoctadecanoyl-[acyl-carrier protein] => (2E)-Octadecenoyl-[acp]. (3R)-3-Hydroxyoctadecanoyl-[acyl-carrier protein] <=> (2E)-Octadecenoyl-[acp] + H2O (R07764, EC 2.3.1.-, 4.2.1.-). Catalysed by 3-hydroxyacyl-[acyl-carrier-protein] dehydratase: fabZ.
* (2E)-Octadecenoyl-[acp] => Octadecanoyl-[acyl-carrier protein]. (2E)-Octadecenoyl-[acp] + NADH + H+ <=> Octadecanoyl-[acyl-carrier protein] + NAD+ (R07765, EC 1.3.1.9). Catalysed by enoyl-[acyl-carrier protein] reductase I: fabI, SHINM1_011610.
* Links Stearoyl-CoA and Oleoyl-CoA. Stearoyl-CoA + 2 Ferrocytochrome b5 + Oxygen + 2 H+ <=> Oleoyl-CoA + 2 Ferricytochrome b5 + 2 H2O (R02222, EC 1.14.19.1). Catalysed by stearoyl-CoA desaturase (Delta-9 desaturase): SHINM1_001840.

Modules complete in this genome
* beta-Oxidation, acyl-CoA synthesis (M00086)
* Fatty acid biosynthesis, initiation (M00082)
* Fatty acid biosynthesis, elongation (M00083)
